# Glutathione metabolism - Streptococcus agalactiae NGBS061
KEGG pathway sage00480
Organism: Streptococcus agalactiae NGBS061 (Prokaryotes > Bacteria > Bacilli > Streptococcus)
Genes are placed on KEGG's reference pathway by orthology. The organism may not use every step.
Class: Metabolism > Metabolism of other amino acids

Glutathione biosynthesis, glutamate => glutathione (module M00118, partly present):
(1) L-Glutamate => gamma-L-Glutamyl-L-cysteine. ATP + L-Glutamate + L-Cysteine <=> ADP + Orthophosphate + gamma-L-Glutamyl-L-cysteine (R00894, EC 6.3.2.2). Catalysed by glutamate---cysteine ligase: EN72_09850.
(2) gamma-L-Glutamyl-L-cysteine => Glutathione. ATP + gamma-L-Glutamyl-L-cysteine + Glycine <=> ADP + Orthophosphate + Glutathione (R00497, EC 6.3.2.3). Catalysed by glutamate---cysteine ligase / glutathione synthase: EN72_09850.

Further reactions:
- NADPH + Glutathione disulfide => NADP+ + Glutathione. 2 Glutathione + NADP+ <=> Glutathione disulfide + NADPH + H+ (R00115, EC 1.8.1.7). Catalysed by glutathione reductase (NADPH): EN72_07645.
- Cys-Gly => Glycine + L-Cysteine. Cys-Gly + H2O <=> L-Cysteine + Glycine (R00899, EC 3.4.11.2). Catalysed by aminopeptidase N: EN72_05520.
- R-S-Cysteinylglycine => S-Substituted L-cysteine + Glycine. R-S-Cysteinylglycine + H2O <=> S-Substituted L-cysteine + Glycine (R04951, EC 3.4.11.2). Catalysed by aminopeptidase N: EN72_05520.

Compounds on the reference map, across all species:
NADPH; NADP+; Acetyl-CoA; L-Glutamate; Glycine; Glutathione; Ascorbate; L-Ornithine; L-Cysteine; Glutathione disulfide; Putrescine; L-Amino acid; Spermidine; gamma-L-Glutamyl-L-cysteine; Spermine; RX; Cys-Gly; Cadaverine; 5-Oxoproline; Trypanothione; R-S-Glutathione; Trypanothione disulfide; Bis-gamma-glutamylcystine; (5-L-Glutamyl)-L-amino acid; Dehydroascorbate; S-Substituted L-cysteine; S-Substituted N-acetyl-L-cysteine; R-S-Cysteinylglycine; Glutathionylspermidine; Glutathionylspermine; Bis(glutathionyl)spermine; Bis(glutathionyl)spermine disulfide; Aminopropylcadaverine; Glutathionylaminopropylcadaverine; Homotrypanothione; Homotrypanothione disulfide; Tryparedoxin; Tryparedoxin disulfide

Related pathways:
- Arginine biosynthesis; Alanine, aspartate and glutamate metabolism; Cysteine and methionine metabolism; Taurine and hypotaurine metabolism; Cyanoamino acid metabolism
